AGORA2 Escherichia coli TW10598: Starch and sucrose metabolism
Organism: Escherichia coli TW10598
20 reactions and 15 genes.

1. Amylomaltase (maltotriose), EC 2.4.1.25
   Maltose + maltotriose => D-glucose + Maltotetraose  (cytosol)
   Genes: TW10598_RS21350
   MetaNetX MNXR94163

2. Maltose phosphorylase, EC 2.4.1.8
   Maltose + phosphate <=> beta D-Glucose 1-phosphate + D-glucose  (cytosol)
   Genes: TW10598_RS09570 and TW10598_RS09570
   MetaNetX MNXR93724

3. alpha,alpha-Trehalose:orthophosphate beta-D-glucosyltransferase, EC 2.4.1.64
   phosphate + Trehalose <=> beta D-Glucose 1-phosphate + D-glucose  (cytosol)
   Genes: TW10598_RS09570 and TW10598_RS09570
   MetaNetX MNXR93767

4. Amylomaltase (maltotetraose), EC 2.4.1.25
   Maltose + Maltotetraose => D-glucose + maltopentaose  (cytosol)
   Genes: TW10598_RS21350
   MetaNetX MNXR94164

5. Amylomaltase (maltopentaose), EC 2.4.1.25
   Maltose + maltopentaose => D-glucose + Maltohexaose  (cytosol)
   Genes: TW10598_RS21350
   MetaNetX MNXR94165

6. Amylomaltase (maltohexaose), EC 2.4.1.25
   Maltose + Maltohexaose => D-glucose + maltoheptaose  (cytosol)
   Genes: TW10598_RS21350
   MetaNetX MNXR94166

7. Maltodextrin phosphorylase (maltoheptaose), EC 2.4.1.1
   maltoheptaose + phosphate <=> D-Glucose 1-phosphate + Maltohexaose  (cytosol)
   Genes: TW10598_RS21355
   MetaNetX MNXR39736

8. Maltodextrin phosphorylase (maltopentaose), EC 2.4.1.1
   maltopentaose + phosphate <=> D-Glucose 1-phosphate + Maltotetraose  (cytosol)
   Genes: TW10598_RS21355
   MetaNetX MNXR83380

9. Maltodextrin phosphorylase (maltohexaose), EC 2.4.1.1
   Maltohexaose + phosphate <=> D-Glucose 1-phosphate + maltopentaose  (cytosol)
   Genes: TW10598_RS21355
   MetaNetX MNXR39735

10. 1,4-beta-D-Glucan glucohydrolase, reversible, EC 3.2.1.21
   cellobiose + H2O <=> 2 beta D-glucose  (cytosol)
   Genes: TW10598_RS14105
   MetaNetX MNXR14507

11. glycogen synthase (ADPGlc), EC 2.4.1.21
   ADP alpha-D-glucoside(2-) => ADP + Glycogen + H+  (cytosol)
   Genes: TW10598_RS21415
   MetaNetX MNXR80378

12. glycogen phosphorylase
   Glycogen + phosphate => D-Glucose 1-phosphate  (cytosol)
   Genes: TW10598_RS21355 or TW10598_RS21410
   MetaNetX MNXR93939

13. Alpha-Glucosidase, EC 3.2.1.20
   H2O + Maltose => 2 D-glucose  (cytosol)
   Genes: TW10598_RS04010
   KEGG R00028; MetaNetX MNXR101350

14. maltose-6-phosphate hydrolase, EC 3.2.1.122
   H2O + Maltose 6-phosphate => D-Glucose 6-phosphate + D-glucose  (cytosol)
   Genes: TW10598_RS23190
   MetaNetX MNXR93691

15. alpha,alpha-trehalose-phosphate synthase (UDP-forming), EC 2.4.1.15
   D-Glucose 6-phosphate + UDPglucose => H+ + alpha,alpha-Trehalose 6-phosphate + UDP  (cytosol)
   Genes: TW10598_RS12485
   MetaNetX MNXR69996

16. trehalose-6-phosphate hydrolase, EC 3.2.1.93
   H2O + alpha,alpha-Trehalose 6-phosphate => D-Glucose 6-phosphate + D-glucose  (cytosol)
   Genes: TW10598_RS26205
   MetaNetX MNXR93690

17. trehalose-phosphatase, EC 3.1.3.12
   H2O + alpha,alpha-Trehalose 6-phosphate => phosphate + Trehalose  (cytosol)
   Genes: TW10598_RS12490
   MetaNetX MNXR5121

18. Alpha, Alpha-Trehalase, EC 3.2.1.28
   H2O + Trehalose => 2 D-glucose  (cytosol)
   Genes: TW10598_RS08880 or TW10598_RS21895
   KEGG R06103; MetaNetX MNXR95163

19. maltose O-acetyltransferase, EC 2.3.1.79
   Acetyl-CoA + Maltose <=> Acetyl-maltose + CoA  (cytosol)
   Genes: TW10598_RS04300
   MetaNetX MNXR3392

20. UDPglucose Pyrophosphohydrolase, EC 3.6.1.45, 3.6.1.8, 3.6.1.9
   H2O + UDPglucose => D-Glucose 1-phosphate + 2 H+ + UMP  (cytosol)
   Genes: TW10598_RS04425
   KEGG R00287; MetaNetX MNXR105070